One subsystem of 2702.154 (emmamglass/bacterialvaginosis_interactions), a genome-scale metabolic model of Gardnerella vaginalis: 14 reactions and 12 genes.
The model file names no subsystems; reactions are grouped by the subsystem or pathway that their identifiers have in BiGG, VMH, KEGG or MetaCyc, so a group may be only a fragment of its pathway.
Identifiers like bbay:A4V04_08065 are KEGG genes, often of other species, which seem to stand in for this genome's matching genes.

1. L-Arogenate hydro-lyase (decarboxylating), EC 4.2.1.51, 4.2.1.91
   Pretyrosine + H+ -> L-Phenylalanine + H2O + CO2  (cytosol)
   Genes: bbay:A4V04_08065 or vbr:A6E01_16510 or gvh:HMPREF9231_0415

2. ANPRT, EC 2.4.2.18
   Anthranilate + PRPP -> N-5-phosphoribosyl-anthranilate + PPi + H+  (cytosol)
   Genes: daa:AKL17_1428

3. N-(5-Phospho-beta-D-ribosyl)anthranilate ketol-isomerase, EC 5.3.1.24
   N-5-phosphoribosyl-anthranilate <-> 1-(2-carboxyphenylamino)-1-deoxyribulose 5-phosphate  (cytosol)

4. 1-(2-Carboxyphenylamino)-1-Deoxy-D-Ribulose-5-Phosphate Carboxy-Lyase(Cyclizing), EC 4.1.1.48
   1-(2-carboxyphenylamino)-1-deoxyribulose 5-phosphate + H+ -> Indoleglycerol phosphate + H2O + CO2  (cytosol)

5. Shikimate 5-Dehydrogenase, EC 1.1.1.25, 1.1.1.282
   Shikimate + NADP <-> NADPH + H+ + 3-Dehydroshikimate  (cytosol)
   Genes: gvg:HMPREF0421_20764

6. 3-DEHYDROQUINATE-DEHYDRATASE-RXN, EC 4.2.1.10
   5-Dehydroquinate <-> 3-Dehydroshikimate + H2O  (cytosol)
   Genes: gvg:HMPREF0421_21085

7. Dahpsyn-Rxn.N, EC 2.5.1.54, 4.1.2.15
   H2O + Phosphoenolpyruvate + D-Erythrose4-phosphate -> DAHP + Phosphate  (cytosol)
   Genes: gvg:HMPREF0421_20347

8. 3-Dehydroquinate-Synthase-Rxn.D, EC 4.2.3.4
   DAHP -> Phosphate + 5-Dehydroquinate  (cytosol)
   Genes: gvg:HMPREF0421_21086

9. ATP:shikimate 3-phosphotransferase, EC 2.7.1.71
   ATP + Shikimate <-> 3-phosphoshikimate + ADP + H+  (cytosol)
   Genes: gvg:HMPREF0421_21086

10. 3-Phosphoshikimate 1-Carboxyvinyltransferase, EC 2.5.1.19
   Phosphoenolpyruvate + 3-phosphoshikimate -> Phosphate + 5-O--1-Carboxyvinyl-3-phosphoshikimate  (cytosol)
   Genes: gvg:HMPREF0421_20573

11. Chorismate Synthase, EC 4.2.3.5
   5-O--1-Carboxyvinyl-3-phosphoshikimate -> Phosphate + Chorismate  (cytosol)
   Genes: gvg:HMPREF0421_21087

12. Chorismate Mutase, EC 5.4.99.5
   Chorismate -> Prephenate  (cytosol)
   Genes: gvh:HMPREF9231_1339 or gvh:HMPREF9231_0415

13. Prephenate Dehydratase, EC 4.2.1.51, 4.2.1.91
   Prephenate + H+ -> H2O + CO2 + Phenylpyruvate  (cytosol)
   Genes: bbay:A4V04_08065 or vbr:A6E01_16510 or gvh:HMPREF9231_0415

14. Prephenate Dehydrogenase, EC 1.3.1.12
   NAD + Prephenate -> NADH + CO2 + p-hydroxyphenylpyruvate  (cytosol)
   Genes: gvh:HMPREF9231_0416

Genes: bbay:A4V04_08065, vbr:A6E01_16510, gvh:HMPREF9231_0415, daa:AKL17_1428, gvg:HMPREF0421_21085, gvg:HMPREF0421_21087, gvg:HMPREF0421_20764, gvg:HMPREF0421_20347, gvg:HMPREF0421_21086, gvh:HMPREF9231_1339, gvg:HMPREF0421_20573, gvh:HMPREF9231_0416

Subsystem: Phenylalanine, tyrosine and tryptophan biosynthesis